A KEGG organism pathway
Organism: Mycolicibacterium neoaurum VKM Ac-1815D (Prokaryotes > Bacteria > Actinomycetota > Mycolicibacterium)
The steps and any description are KEGG's general ones. This genome's genes are matched to them by orthology.

Reaction sequence 1
1. Propanoyl-CoA => (S)-Methylmalonyl-CoA. ATP + Propanoyl-CoA + HCO3- <=> ADP + Orthophosphate + (S)-Methylmalonyl-CoA (R01859, EC 6.4.1.3). Catalysed by acetyl-CoA/propionyl-CoA/long-chain acyl-CoA carboxylase, biotin carboxylase, biotin carboxyl carrier protein: D174_08230; acetyl-CoA/propionyl-CoA carboxylase carboxyl transferase subunit: D174_18315; propionyl-CoA/long-chain acyl-CoA carboxylase carboxyl transferase subunit: D174_08265; acyl-CoA carboxylase epsilon subunit: D174_08260.
2. (S)-Methylmalonyl-CoA <=> (R)-Methylmalonyl-CoA. (R)-Methylmalonyl-CoA <=> (S)-Methylmalonyl-CoA (R02765, EC 5.1.99.1). Catalysed by methylmalonyl-CoA/ethylmalonyl-CoA epimerase: D174_20095.
3. (R)-Methylmalonyl-CoA <=> Succinyl-CoA (R00833, EC 5.4.99.2). Catalysed by methylmalonyl-CoA mutase: D174_13520, D174_13525.

Reaction sequence 2 (genes listed for only part of it)
1. L-Leucine <=> 4-Methyl-2-oxopentanoate. L-Leucine + 2-Oxoglutarate <=> 4-Methyl-2-oxopentanoate + L-Glutamate (R01090, EC 2.6.1.42). Catalysed by branched-chain amino acid aminotransferase: D174_04695, D174_18040.
2. 4-Methyl-2-oxopentanoate + Enzyme N6-(lipoyl)lysine => [Dihydrolipoyllysine-residue (2-methylpropanoyl)transferase] S-(3-methylbutanoyl)dihydrolipoyllysine. 4-Methyl-2-oxopentanoate + Thiamin diphosphate <=> 3-Methyl-1-hydroxybutyl-ThPP + CO2 (R07601, EC 1.2.4.4). Catalysed by 2-oxoisovalerate dehydrogenase E1 component subunit alpha: D174_19710; 2-oxoisovalerate dehydrogenase E1 component subunit beta: D174_19705. Then: 3-Methyl-1-hydroxybutyl-ThPP + Enzyme N6-(lipoyl)lysine <=> [Dihydrolipoyllysine-residue (2-methylpropanoyl)transferase] S-(3-methylbutanoyl)dihydrolipoyllysine + Thiamin diphosphate (R07602, EC 1.2.4.4). Catalysed by 2-oxoisovalerate dehydrogenase E1 component subunit alpha: D174_19710; 2-oxoisovalerate dehydrogenase E1 component subunit beta: D174_19705.
3. [Dihydrolipoyllysine-residue (2-methylpropanoyl)transferase] S-(3-methylbutanoyl)dihydrolipoyllysine => 3-Methylbutanoyl-CoA + Enzyme N6-(dihydrolipoyl)lysine. 3-Methylbutanoyl-CoA + Enzyme N6-(dihydrolipoyl)lysine <=> CoA + [Dihydrolipoyllysine-residue (2-methylpropanoyl)transferase] S-(3-methylbutanoyl)dihydrolipoyllysine (R04097, EC 2.3.1.168). Catalysed by 2-oxoisovalerate dehydrogenase E2 component (dihydrolipoyl transacylase): D174_19700.
4. Enzyme N6-(dihydrolipoyl)lysine => Enzyme N6-(lipoyl)lysine. Enzyme N6-(dihydrolipoyl)lysine + NAD+ <=> Enzyme N6-(lipoyl)lysine + NADH + H+ (R07618, EC 1.8.1.4). Catalysed by dihydrolipoyl dehydrogenase: D174_05270.
5. From the product of step 3: 3-Methylbutanoyl-CoA => 3-Methylcrotonyl-CoA. 3-Methylbutanoyl-CoA + FAD <=> 3-Methylcrotonyl-CoA + FADH2 (R04095, EC 1.3.8.7). Catalysed by acyl-CoA dehydrogenase: D174_01780, D174_02895, D174_04960, D174_09535, D174_09595, D174_12505, D174_16955, D174_16960, D174_19890, D174_22430.
6. 3-Methylcrotonyl-CoA => 3-Methylglutaconyl-CoA. ATP + 3-Methylcrotonyl-CoA + HCO3- <=> ADP + Orthophosphate + 3-Methylglutaconyl-CoA (R04138, EC 6.4.1.4). Catalysed by 3-methylcrotonyl-CoA carboxylase alpha subunit: D174_19730; 3-methylcrotonyl-CoA carboxylase beta subunit: D174_19735.
7. 3-Methylglutaconyl-CoA <=> (S)-3-Hydroxy-3-methylglutaryl-CoA. Reaction R02085. No gene is listed for this step.
8. (S)-3-Hydroxy-3-methylglutaryl-CoA => Acetoacetate. (S)-3-Hydroxy-3-methylglutaryl-CoA <=> Acetyl-CoA + Acetoacetate (R01360, EC 4.1.3.4). Catalysed by hydroxymethylglutaryl-CoA lyase: D174_09545.

Further reactions
3-Methyl-2-oxobutanoic acid + Thiamin diphosphate => 2-Methyl-1-hydroxypropyl-ThPP. 3-Methyl-2-oxobutanoic acid + Thiamin diphosphate <=> 2-Methyl-1-hydroxypropyl-ThPP + CO2 (R07599, EC 1.2.4.4). Catalysed by 2-oxoisovalerate dehydrogenase E1 component subunit alpha: D174_19710; 2-oxoisovalerate dehydrogenase E1 component subunit beta: D174_19705.
2-Methyl-1-hydroxypropyl-ThPP + Enzyme N6-(lipoyl)lysine <=> [Dihydrolipoyllysine-residue (2-methylpropanoyl)transferase] S-(2-methylpropanoyl)dihydrolipoyllysine + Thiamin diphosphate (R07600, EC 1.2.4.4). Catalysed by 2-oxoisovalerate dehydrogenase E1 component subunit alpha: D174_19710; 2-oxoisovalerate dehydrogenase E1 component subunit beta: D174_19705.
(S)-3-Methyl-2-oxopentanoic acid + Thiamin diphosphate => 2-Methyl-1-hydroxybutyl-ThPP. (S)-3-Methyl-2-oxopentanoic acid + Thiamin diphosphate <=> 2-Methyl-1-hydroxybutyl-ThPP + CO2 (R07603, EC 1.2.4.4). Catalysed by 2-oxoisovalerate dehydrogenase E1 component subunit alpha: D174_19710; 2-oxoisovalerate dehydrogenase E1 component subunit beta: D174_19705.
Enzyme N6-(lipoyl)lysine + 2-Methyl-1-hydroxybutyl-ThPP => [Dihydrolipoyllysine-residue (2-methylpropanoyl)transferase] S-(2-methylbutanoyl)dihydrolipoyllysine + Thiamin diphosphate. 2-Methyl-1-hydroxybutyl-ThPP + Enzyme N6-(lipoyl)lysine <=> [Dihydrolipoyllysine-residue (2-methylpropanoyl)transferase] S-(2-methylbutanoyl)dihydrolipoyllysine + Thiamin diphosphate (R07604, EC 1.2.4.4). Catalysed by 2-oxoisovalerate dehydrogenase E1 component subunit alpha: D174_19710; 2-oxoisovalerate dehydrogenase E1 component subunit beta: D174_19705.
[Dihydrolipoyllysine-residue (2-methylpropanoyl)transferase] S-(2-methylbutanoyl)dihydrolipoyllysine => (S)-2-Methylbutanoyl-CoA + Enzyme N6-(dihydrolipoyl)lysine. (S)-2-Methylbutanoyl-CoA + Enzyme N6-(dihydrolipoyl)lysine <=> CoA + [Dihydrolipoyllysine-residue (2-methylpropanoyl)transferase] S-(2-methylbutanoyl)dihydrolipoyllysine (R03174, EC 2.3.1.168). Catalysed by 2-oxoisovalerate dehydrogenase E2 component (dihydrolipoyl transacylase): D174_19700.
(S)-2-Methylbutanoyl-CoA => 2-Methylbut-2-enoyl-CoA. (S)-2-Methylbutanoyl-CoA + Acceptor <=> 2-Methylbut-2-enoyl-CoA + Reduced acceptor (R03172, EC 1.3.8.5, 1.3.8.7). Catalysed by acyl-CoA dehydrogenase: D174_01780, D174_02895, D174_04960, D174_09535, D174_09595, D174_12505, D174_16955, D174_16960, D174_19890, D174_22430; short-chain 2-methylacyl-CoA dehydrogenase: D174_19725.
2-Methylbut-2-enoyl-CoA => (2S,3S)-3-Hydroxy-2-methylbutanoyl-CoA. (2S,3S)-3-Hydroxy-2-methylbutanoyl-CoA <=> 2-Methylbut-2-enoyl-CoA + H2O (R04204, EC 4.2.1.17). Catalysed by enoyl-CoA hydratase: D174_10420, D174_13415, D174_19695, D174_21610; 3-hydroxyacyl-CoA dehydrogenase / enoyl-CoA hydratase / 3-hydroxybutyryl-CoA epimerase: D174_23300.
(2S,3S)-3-Hydroxy-2-methylbutanoyl-CoA <=> 2-Methylacetoacetyl-CoA. (2S,3S)-3-Hydroxy-2-methylbutanoyl-CoA + NAD+ <=> 2-Methylacetoacetyl-CoA + NADH + H+ (R04203, EC 1.1.1.35). Catalysed by 3-hydroxyacyl-CoA dehydrogenase / enoyl-CoA hydratase / 3-hydroxybutyryl-CoA epimerase: D174_23300.
2-Methylacetoacetyl-CoA => Propanoyl-CoA + Acetyl-CoA. Propanoyl-CoA + Acetyl-CoA <=> CoA + 2-Methylacetoacetyl-CoA (R00927, EC 2.3.1.16). Catalysed by acetyl-CoA acyltransferase: D174_12700, D174_16345, D174_19895, D174_21220, D174_21665, D174_24510, D174_24600.
Acetyl-CoA <=> Acetoacetyl-CoA. 2 Acetyl-CoA <=> CoA + Acetoacetyl-CoA (R00238, EC 2.3.1.16, 2.3.1.9). Catalysed by acetyl-CoA C-acetyltransferase: D174_16345, D174_24510, D174_24600, D174_03025, D174_08785, D174_10115, D174_15660, D174_16485, D174_16495, D174_20090, D174_21585, D174_22505, D174_22890, D174_23305, D174_24185; acetyl-CoA acyltransferase: D174_12700, D174_16345, D174_19895, D174_21220, D174_21665, D174_24510, D174_24600.
Acetyl-CoA + Acetoacetyl-CoA => (S)-3-Hydroxy-3-methylglutaryl-CoA. (S)-3-Hydroxy-3-methylglutaryl-CoA + CoA <=> Acetyl-CoA + H2O + Acetoacetyl-CoA (R01978, EC 2.3.3.10). Catalysed by hydroxymethylglutaryl-CoA synthase: D174_16490.
[Dihydrolipoyllysine-residue (2-methylpropanoyl)transferase] S-(2-methylpropanoyl)dihydrolipoyllysine => 2-Methylpropanoyl-CoA + Enzyme N6-(dihydrolipoyl)lysine. 2-Methylpropanoyl-CoA + Enzyme N6-(dihydrolipoyl)lysine <=> CoA + [Dihydrolipoyllysine-residue (2-methylpropanoyl)transferase] S-(2-methylpropanoyl)dihydrolipoyllysine (R02662, EC 2.3.1.168). Catalysed by 2-oxoisovalerate dehydrogenase E2 component (dihydrolipoyl transacylase): D174_19700.
2-Methylpropanoyl-CoA => 2-Methylprop-2-enoyl-CoA. 2-Methylpropanoyl-CoA + Acceptor <=> 2-Methylprop-2-enoyl-CoA + Reduced acceptor (R02661, EC 1.3.8.5, 1.3.8.7). Catalysed by acyl-CoA dehydrogenase: D174_01780, D174_02895, D174_04960, D174_09535, D174_09595, D174_12505, D174_16955, D174_16960, D174_19890, D174_22430; short-chain 2-methylacyl-CoA dehydrogenase: D174_19725.
2-Methylprop-2-enoyl-CoA => (S)-3-Hydroxyisobutyryl-CoA. 2-Methylprop-2-enoyl-CoA + H2O <=> (S)-3-Hydroxyisobutyryl-CoA (R04224, EC 4.2.1.17). Catalysed by enoyl-CoA hydratase: D174_10420, D174_13415, D174_19695, D174_21610; 3-hydroxyacyl-CoA dehydrogenase / enoyl-CoA hydratase / 3-hydroxybutyryl-CoA epimerase: D174_23300.
(S)-3-Hydroxyisobutyrate <=> (S)-Methylmalonate semialdehyde. (S)-3-Hydroxyisobutyrate + NAD+ <=> (S)-Methylmalonate semialdehyde + NADH + H+ (R05066, EC 1.1.1.31). Catalysed by 3-hydroxyisobutyrate dehydrogenase: D174_06980.
(S)-Methylmalonate semialdehyde => Methylmalonate. (S)-Methylmalonate semialdehyde + NAD+ + H2O <=> Methylmalonate + NADH + H+ (R03869, EC 1.2.1.3). Catalysed by aldehyde dehydrogenase (NAD+): D174_01810, D174_02920, D174_04860, D174_13780, D174_15665, D174_16375, D174_23840.
3-Methylcrotonyl-CoA <=> 3-Hydroxyisovaleryl-CoA. 3-Hydroxyisovaleryl-CoA <=> 3-Methylcrotonyl-CoA + H2O (R04137, EC 4.2.1.17). Catalysed by enoyl-CoA hydratase: D174_10420, D174_13415, D174_19695, D174_21610; 3-hydroxyacyl-CoA dehydrogenase / enoyl-CoA hydratase / 3-hydroxybutyryl-CoA epimerase: D174_23300.
Acetoacetate <=> Acetoacetyl-CoA. Succinyl-CoA + Acetoacetate <=> Succinate + Acetoacetyl-CoA (R00410, EC 2.8.3.5). Catalysed by 3-oxoacid CoA-transferase subunit A: D174_08795; 3-oxoacid CoA-transferase subunit B: D174_08790.
Acetoacetate => Acetoacetyl-CoA. ATP + Acetoacetate + CoA <=> AMP + Diphosphate + Acetoacetyl-CoA (R01357, EC 6.2.1.16). Catalysed by acetoacetyl-CoA synthetase: D174_24670.
L-Valine <=> 3-Methyl-2-oxobutanoic acid. L-Valine + 2-Oxoglutarate <=> 3-Methyl-2-oxobutanoic acid + L-Glutamate (R01214, EC 2.6.1.42). Catalysed by branched-chain amino acid aminotransferase: D174_04695, D174_18040.
2-Methyl-3-oxopropanoate => Propanoyl-CoA. 2-Methyl-3-oxopropanoate + CoA + NAD+ <=> Propanoyl-CoA + CO2 + NADH + H+ (R00922, EC 1.2.1.27). Catalysed by malonate-semialdehyde dehydrogenase (acetylating) / methylmalonate-semialdehyde dehydrogenase: D174_00925, D174_06990, D174_09090.
L-Isoleucine <=> (S)-3-Methyl-2-oxopentanoic acid. L-Isoleucine + 2-Oxoglutarate <=> (S)-3-Methyl-2-oxopentanoic acid + L-Glutamate (R02199, EC 2.6.1.42). Catalysed by branched-chain amino acid aminotransferase: D174_04695, D174_18040.
L-3-Aminoisobutanoate <=> (S)-Methylmalonate semialdehyde. L-Alanine + (S)-Methylmalonate semialdehyde <=> Pyruvate + L-3-Aminoisobutanoate (R04187, EC 2.6.1.18). Catalysed by beta-alanine--pyruvate transaminase: D174_16725.
L-3-Aminoisobutanoate <=> (S)-Methylmalonate semialdehyde. L-3-Aminoisobutanoate + 2-Oxoglutarate <=> (S)-Methylmalonate semialdehyde + L-Glutamate (R04188, EC 2.6.1.22). Catalysed by 4-aminobutyrate aminotransferase / (S)-3-amino-2-methylpropionate transaminase / 5-aminovalerate transaminase: D174_12545.

Compounds on the reference map, across all species
Acetyl-CoA; Thiamin diphosphate; Succinyl-CoA; Propanoyl-CoA; L-Leucine; 3-Methyl-2-oxobutanoic acid; Acetoacetate; L-Valine; 4-Methyl-2-oxopentanoate; Acetoacetyl-CoA; 2-Methyl-3-oxopropanoate; (S)-3-Hydroxy-3-methylglutaryl-CoA; L-Isoleucine; 2-Methylpropanoyl-CoA; (S)-3-Methyl-2-oxopentanoic acid; (S)-Methylmalonyl-CoA; (R)-3-Amino-2-methylpropanoate; (R)-Methylmalonyl-CoA; Methylmalonate; 3-Methylbutanoyl-CoA; 3-Methylcrotonyl-CoA; 3-Methylglutaconyl-CoA; L-3-Aminoisobutanoate; 2-Methylacetoacetyl-CoA; 2-Methylbut-2-enoyl-CoA; 2-Methylprop-2-enoyl-CoA; (2S,3S)-3-Hydroxy-2-methylbutanoyl-CoA; Branched chain fatty acid; 3-Hydroxyisovaleryl-CoA; (S)-3-Hydroxyisobutyryl-CoA; (S)-3-Hydroxyisobutyrate; (S)-Methylmalonate semialdehyde; Enzyme N6-(lipoyl)lysine; Enzyme N6-(dihydrolipoyl)lysine; 3-Methyl-1-hydroxybutyl-ThPP; [Dihydrolipoyllysine-residue (2-methylpropanoyl)transferase] S-(3-methylbutanoyl)dihydrolipoyllysine; 2-Methyl-1-hydroxypropyl-ThPP; [Dihydrolipoyllysine-residue (2-methylpropanoyl)transferase] S-(2-methylpropanoyl)dihydrolipoyllysine; 2-Methyl-1-hydroxybutyl-ThPP; [Dihydrolipoyllysine-residue (2-methylpropanoyl)transferase] S-(2-methylbutanoyl)dihydrolipoyllysine; (S)-2-Methylbutanoyl-CoA; 3-Hydroxyisovalerate

The pathway described above: Valine, leucine and isoleucine degradation - Mycolicibacterium neoaurum VKM Ac-1815D
KEGG pathway mne00280
Class: Metabolism > Amino acid metabolism

Modules complete in this genome
Propanoyl-CoA metabolism, propanoyl-CoA => succinyl-CoA (M00741)

Related pathways
Citrate cycle (TCA cycle); Pyrimidine metabolism; Valine, leucine and isoleucine biosynthesis; Propanoate metabolism; Terpenoid backbone biosynthesis
